Pathway: Biosynthesis of various plant secondary metabolites - Geobacter sulfurreducens KN400
KEGG pathway gsk00999
Organism: Geobacter sulfurreducens KN400 (Prokaryotes > Bacteria > Thermodesulfobacteriota > Geobacter)
Genes are placed on KEGG's reference pathway by orthology. The organism may not use every step.
Class: Metabolism > Biosynthesis of other secondary metabolites

## Reactions
  L-Methionine => S-Adenosyl-L-methionine. Orthophosphate + Diphosphate + S-Adenosyl-L-methionine <=> ATP + L-Methionine + H2O (R00177, EC 2.5.1.6). Catalysed by S-adenosylmethionine synthetase: metK-2 (KN400_0903), metK-1 (KN400_1906).
  3-Dehydroshikimate => 3,5-Dehydroshikimate. 3-Dehydroshikimate + NADP+ <=> 3,5-Dehydroshikimate + NADPH + H+ (R12885, EC 1.1.1.25). Catalysed by shikimate dehydrogenase: aroE (KN400_1517).
